Accumulibacter_sp__SK-11_SEED_model (sandialabs/RetSynth): Streptomycin biosynthesis
Organism: an organism or community that the file does not name
6 reactions and 9 genes.
The model file names no subsystems; reactions are grouped by the subsystem or pathway that their identifiers have in BiGG, VMH, KEGG or MetaCyc, so a group may be only a fragment of its pathway.

- TTP + Glucose-1-phosphate ⇌ dTDPglucose + PPi in the cytosol_0. dTTP:alpha-D-glucose-1-phosphate thymidylyltransferase (EC 2.7.7.33), encoded by kb|g.215461.CDS.281 or kb|g.215461.CDS.865.
- dTDPglucose → dTDP-4-oxo-6-deoxy-D-glucose + H2O in the cytosol_0. dTDPglucose 4,6-hydro-lyase (EC 4.2.1.46), encoded by kb|g.215461.CDS.3637 or kb|g.215461.CDS.1618 or kb|g.215461.CDS.1540.
- dTDP-4-oxo-6-deoxy-D-glucose → dTDP-4-oxo-L-rhamnose in the cytosol_0. dTDP-4-dehydro-6-deoxy-D-glucose 3,5-epimerase (EC 5.1.3.13), encoded by unknown gene.
- NADP + dTDP-rhamnose ⇌ dTDP-4-oxo-L-rhamnose + H+ + NADPH in the cytosol_0. dTDP-6-deoxy-L-mannose:NADP+ 4-oxidoreductase (EC 1.1.1.133), encoded by kb|g.215461.CDS.2244.
- Inositol 3-phosphate + H2O → L-Inositol + H+ + Phosphate in the cytosol_0. 1D-myo-Inositol 3-phosphate phosphahydrolase (EC 3.1.3.25), encoded by kb|g.215461.CDS.2798 or kb|g.215461.CDS.1796.
- D-Glucose + ATP ⇌ D-glucose-6-phosphate + ADP in the cytosol_0. ATP:D-glucose 6-phosphotransferase (EC 2.7.1.1), encoded by kb|g.215461.CDS.3525.

Genes: kb|g.215461.CDS.281, kb|g.215461.CDS.865, kb|g.215461.CDS.2798, kb|g.215461.CDS.1796, kb|g.215461.CDS.3637, kb|g.215461.CDS.1618, kb|g.215461.CDS.1540, kb|g.215461.CDS.3525, kb|g.215461.CDS.2244